One subsystem of 119856.8 (emmamglass/PATHGENN), a genome-scale metabolic model of Francisella tularensis subsp. tularensis: 13 reactions and 7 genes.
The model file names no subsystems; reactions are grouped by the subsystem or pathway that their identifiers have in BiGG, VMH, KEGG or MetaCyc, so a group may be only a fragment of its pathway.
Gene identifiers with a prefix, such as ftd:AS84_1066, appear to be sequence matches in KEGG and can belong to other species.

1. Acetyl-Coa C-Acyltransferase, EC 2.3.1.16, 2.3.1.9
   2-Methylacetoacetyl-CoA + CoA <-> Acetyl-CoA + Propionyl-CoA  (cytosol)
   Genes: ftd:AS84_1066

2. (S)-3-Hydroxyisobutyryl-CoA hydro-lyase, EC 4.2.1.17
   Methacrylyl-CoA + H2O <-> (S)-3-Hydroxyisobutyryl-CoA  (cytosol)
   Genes: dex:HWD60_13890

3. Enoyl-Coa Hydratase, 3-Hydroxyisovaleryl-Coa Forming, EC 4.2.1.17
   H2O + Dimethylacryloyl-CoA <-> 3-Hydroxyisovaleryl-CoA  (cytosol)
   Genes: dex:HWD60_13890

4. Unsaturated Acyl-Coa Hydratase, EC 4.2.1.17
   2-methyl-3-hydroxy-butyryl-CoA <-> Tiglyl-CoA + H2O  (cytosol)
   Genes: dex:HWD60_13890

5. (S)-Methylmalonate semialdehyde:NAD+ oxidoreductase, EC 1.2.1.3
   3-Oxo-2-methylpropanoate + H2O + NAD <-> Methylmalonate + NADH + 2 H+  (cytosol)
   Genes: ftd:AS84_1566

6. 3-Hydroxy-2-methylpropanoate:NAD+ oxidoreductase, EC 1.1.1.31, 1.1.1.35
   (2R)-3-hydroxy-2-methylpropanoate + NAD <-> (2S)-2-methyl-3-oxopropanoate + NADH + H+  (cytosol)
   Genes: fty:CH70_1601 or ftd:AS84_679

7. Valine Transaminase, EC 2.6.1.42, 2.6.1.6
   2-Oxoglutarate + L-Valine <-> L-Glutamate + 3-Methyl-2-oxobutanoate  (cytosol)
   Genes: ftd:AS84_652

8. Isoleucine Transaminase, EC 2.6.1.42
   L-Isoleucine + 2-Oxoglutarate <-> L-Glutamate + 3MOP  (cytosol)
   Genes: ftd:AS84_652

9. BRANCHED-CHAINAMINOTRANSFERLEU-RXN, EC 2.6.1.42, 2.6.1.6, 2.6.1.67
   L-Leucine + 2-Oxoglutarate <-> L-Glutamate + 4MOP  (cytosol)
   Genes: ftd:AS84_652

10. 3-methyl-2-oxobutanoate dehydrogenase, 4-Methyl-2-oxopentanoate transforming, EC 1.2.4.4
   TPP + 4MOP + H+ <-> 3-Methyl-1-hydroxybutyl-TPP + CO2  (cytosol)
   Genes: phm:PSMK_10410

11. 3-methyl-2-oxobutanoate dehydrogenase, 3-Methyl-2-oxopentanoate transforming, EC 1.2.4.4
   3MOP + TPP + H+ <-> 2-Methyl-1-hydroxybutyl-TPP + CO2  (cytosol)
   Genes: phm:PSMK_10410

12. 3-methyl-2-oxobutanoate dehydrogenase, EC 1.2.4.4
   TPP + H+ + 3-Methyl-2-oxobutanoate <-> CO2 + 2-Methyl-1-hydroxypropyl-TPP  (cytosol)
   Genes: phm:PSMK_10410

13. 3-methyl-2-oxobutanoate dehydrogenase, 2-Methyl-1-hydroxypropyl-ThPP transforming, EC 1.2.4.4
   2-Methyl-1-hydroxypropyl-TPP + Lipoamide <-> TPP + S-(2-Methylpropionyl)-dihydrolipoamide  (cytosol)
   Genes: phm:PSMK_10410

Genes: phm:PSMK_10410, ftd:AS84_1066, dex:HWD60_13890, ftd:AS84_1566, fty:CH70_1601, ftd:AS84_679, ftd:AS84_652

Subsystem: Valine, leucine and isoleucine degradation